One subsystem of AGORA 1.03 Fusobacterium gonidiaformans ATCC 25563, a genome-scale metabolic model of Fusobacterium gonidiaformans ATCC 25563: 9 reactions and 5 genes.

1. acetyl-CoA C-acyltransferase (butanoyl-CoA) (r), EC 2.3.1.16, 2.3.1.9
   Acetyl-CoA + Butanoyl-CoA <=> 3-Oxohexanoyl-CoA + CoA  (cytosol)
   Genes: 469615.3.peg.1184 or 469615.3.peg.1184

2. acetyl-CoA C-acyltransferase (hexanoyl-CoA) (r), EC 2.3.1.9
   Acetyl-CoA + Hexanoyl-CoA (n-C6:0CoA) <=> 3-Oxooctanoyl-CoA + CoA  (cytosol)
   Genes: 469615.3.peg.1184

3. acetyl-CoA C-acyltransferase (octanoyl-CoA) (r), EC 2.3.1.16, 2.3.1.9
   Acetyl-CoA + Octanoyl-CoA (n-C8:0CoA) <=> 3-Oxodecanoyl-CoA + CoA  (cytosol)
   Genes: 469615.3.peg.1184

4. acetyl-CoA C-acyltransferase (decanoyl-CoA) (r), EC 2.3.1.9
   Acetyl-CoA + Decanoyl-CoA (n-C10:0CoA) <=> 3-Oxododecanoyl-CoA + CoA  (cytosol)
   Genes: 469615.3.peg.1184

5. acetyl-CoA C-acyltransferase (dodecanoyl-CoA) (r), EC 2.3.1.16, 2.3.1.9
   Acetyl-CoA + Dodecanoyl-CoA (n-C12:0CoA) <=> 3-Oxotetradecanoyl-CoA + CoA  (cytosol)
   Genes: 469615.3.peg.1184

6. acetyl-CoA C-acyltransferase (tetradecanoyl-CoA) (r), EC 2.3.1.155, 2.3.1.16, 2.3.1.9
   Acetyl-CoA + Tetradecanoyl-CoA (n-C14:0CoA) <=> 3-oxopalmitoyl-CoA(4-) + CoA  (cytosol)
   Genes: 469615.3.peg.1184

7. Acetyl Coenzyme A Carboxylase, EC 6.4.1.2
   Acetyl-CoA + ATP + Bicarbonate => ADP + H+ + Malonyl-CoA + phosphate  (cytosol)
   Genes: 469615.3.peg.1101

8. Malonyl Coenzyme A-Acp Transacylase, EC 2.3.1.-, 2.3.1.0, 2.3.1.39
   acyl carrier protein + Malonyl-CoA <=> CoA + Malonyl-[acyl-carrier protein]  (cytosol)
   Genes: 469615.3.peg.490

9. Acetyl Coenzyme A Acp Transacylase, EC 2.3.1.-, 2.3.1.179, 2.3.1.180
   acyl carrier protein + Acetyl-CoA <=> Acetyl-ACP + CoA  (cytosol)
   Genes: 469615.3.peg.489 and 469615.3.peg.492

Genes: 469615.3.peg.1184, 469615.3.peg.1101, 469615.3.peg.489, 469615.3.peg.492, 469615.3.peg.490

Subsystem: Fatty acid oxidation